tRNA charging in an organism or community that the file does not name
Subsystem of iGC535_Phenol (cristalzucsd/Nitrosomonaseuropaea), a genome-scale metabolic model of an organism or community that the file does not name. It holds 17 reactions and 20 genes.
The model file names no subsystems; reactions are grouped by the subsystem or pathway that their identifiers have in BiGG, VMH, KEGG or MetaCyc, so a group may be only a fragment of its pathway.

reaction | equation | compartment | EC | gene rule | PMID
Isoleucyl-tRNA synthetase | ATP + L-Isoleucine + TRNA(Ile) => AMP + L-Isoleucyl-tRNA(Ile) + Diphosphate | cytosol | 6.1.1.5 | ALW85_RS05955 | -
Leucyl-tRNA synthetase | ATP + L-Leucine + TRNA(Leu) => AMP + L-Leucyl-tRNA(Leu) + Diphosphate | cytosol | 6.1.1.4 | ALW85_RS05905 | -
Methionyl-tRNA synthetase | ATP + L-Methionine + TRNA(Met) => AMP + L-Methionyl-tRNA (Met) + Diphosphate | cytosol | 6.1.1.10 | ALW85_RS03280 | -
Methionyl-tRNA formyltransferase | 10-Formyltetrahydrofolate + L-Methionyl-tRNA (Met) => N-Formylmethionyl-tRNA + H+ + 5,6,7,8-Tetrahydrofolate | cytosol | 2.1.2.9 | ALW85_RS10255 or ALW85_RS11335 | -
Phenylalanyl-tRNA synthetase | ATP + L-Phenylalanine + TRNA(Phe) => AMP + L-Phenylalanyl-tRNA(Phe) + Diphosphate | cytosol | 6.1.1.20 | ALW85_RS04985 and ALW85_RS04990 | -
Seryl-tRNA synthetase | ATP + L-Serine + TRNA(Ser) => AMP + Diphosphate + L-Seryl-tRNA(Ser) | cytosol | 6.1.1.11 | ALW85_RS00935 | -
Valyl-tRNA synthetase | ATP + TRNA(Val) + L-Valine => AMP + Diphosphate + L-Valyl-tRNA(Val) | cytosol | 6.1.1.9 | ALW85_RS02345 | -
Alanyl-tRNA synthetase | L-Alanine + ATP + TRNA(Ala) => L-Alanyl-tRNA(Ala) + AMP + Diphosphate | cytosol | 6.1.1.7 | ALW85_RS10045 | -
Aspartyl-tRNA synthetase | L-Aspartate + ATP + TRNA(Asp) => AMP + L-Aspartyl-tRNA(Asp) + Diphosphate | cytosol | 6.1.1.12, 6.1.1.23 | ALW85_RS11765 | -
Cysteinyl-tRNA synthetase | ATP + L-Cysteine + TRNA(Cys) => AMP + L-Cysteinyl-tRNA(Cys) + Diphosphate | cytosol | 6.1.1.15, 6.1.1.16 | ALW85_RS00235 or ALW85_RS06860 | -
Glutaminyl-tRNA synthetase | ATP + L-Glutamine + TRNA(Gln) => AMP + L-Glutaminyl-tRNA(Gln) + Diphosphate | cytosol | 6.1.1.18 | ALW85_RS12285 or ALW85_RS12320 | -
Glycyl-tRNA synthetase | ATP + Glycine + TRNA(Gly) => AMP + Glycyl-tRNA(Gly) + Diphosphate | cytosol | 6.1.1.14 | ALW85_RS06155 and ALW85_RS06160 | -
Histidyl-tRNA synthetase | ATP + L-Histidine + TRNA(His) => AMP + L-Histidyl-tRNA(His) + Diphosphate | cytosol | 6.1.1.21 | ALW85_RS00785 | -
Lysyl-tRNA synthetase | ATP + L-Lysine + TRNA(Lys) => AMP + L-Lysine-tRNA (Lys) + Diphosphate | cytosol | 6.1.1.6 | ALW85_RS12280 | -
Prolyl-tRNA synthetase | ATP + L-Proline + TRNA(Pro) => AMP + Diphosphate + L-Prolyl-tRNA(Pro) | cytosol | 6.1.1.15 | ALW85_RS06860 | -
Seryl-tRNA synthetase (selenocystein) | ATP + L-Serine + TRNA(SeCys) => AMP + Diphosphate + L-Seryl-tRNA(Sec) | cytosol | 6.1.1.11 | ALW85_RS00935 | -
Threonyl-tRNA synthetase | ATP + L-Threonine + TRNA(Thr) => AMP + Diphosphate + L-Threonyl-tRNA(Thr) | cytosol | 6.1.1.3 | ALW85_RS05010 | -

Genes: ALW85_RS05955, ALW85_RS05905, ALW85_RS03280, ALW85_RS04985, ALW85_RS04990, ALW85_RS00935, ALW85_RS02345, ALW85_RS10045, ALW85_RS11765, ALW85_RS00235, ALW85_RS06860, ALW85_RS10255, ALW85_RS11335, ALW85_RS12285, ALW85_RS12320, ALW85_RS06155, ALW85_RS06160, ALW85_RS00785, ALW85_RS12280, ALW85_RS05010